A KEGG organism pathway
Organism: Synechococcus sp. WH 7803 (Prokaryotes > Bacteria > Cyanobacteriota > Synechococcus)
Genes are placed on KEGG's reference pathway by orthology. The organism may not use every step.

Reaction sequence 1:
1. D-Glucose 1-phosphate => UDP-glucose. UTP + D-Glucose 1-phosphate <=> Diphosphate + UDP-glucose (R00289, EC 2.7.7.9). Catalysed by UTP---glucose-1-phosphate uridylyltransferase: SynWH7803_2282.
2. UDP-glucose => UDP-6-sulfoquinovose. UDP-glucose + Sulfite <=> UDP-6-sulfoquinovose + H2O (R05775, EC 3.13.1.1). Catalysed by UDP-sulfoquinovose synthase: SynWH7803_0053.
3. UDP-6-sulfoquinovose + 1,2-Diacyl-sn-glycerol => Sulfoquinovosyldiacylglycerol. UDP-6-sulfoquinovose + 1,2-Diacyl-sn-glycerol <=> Sulfoquinovosyldiacylglycerol + UDP (R06867). Catalysed by sulfoquinovosyltransferase: Glycosyltransferase of family GT4 (SynWH7803_0052).

This pathway is Sulfoquinovose metabolism - Synechococcus sp. WH 7803.
KEGG pathway syx00566

Modules complete in this genome:
Sulfoquinovosyldiacylglycerol (SQDG) biosynthesis, glucose-1P => SQDG (M01048)
